# Carbon fixation pathways in prokaryotes - Chelativorans sp. BNC1
KEGG pathway mes00720
Organism: Chelativorans sp. BNC1 (Prokaryotes > Bacteria > Alphaproteobacteria > Chelativorans)
Derived from the reference map by orthology, which does not show that the pathway is active here.
Class: Metabolism > Energy metabolism

[Reductive citrate cycle (Arnon-Buchanan cycle) (module M00173, partly present)]
1) Acetyl-CoA => Pyruvate. Reaction R01196 or R10866. No gene is listed for this step.
2) Pyruvate => Phosphoenolpyruvate. ATP + Pyruvate + Orthophosphate <=> AMP + Phosphoenolpyruvate + Diphosphate (R00206, EC 2.7.9.1). Catalysed by pyruvate, orthophosphate dikinase: Meso_0772.
3) Phosphoenolpyruvate => Oxaloacetate. Reaction R00345. No gene is listed for this step.
Alternative to steps 2-3: Pyruvate => Oxaloacetate. ATP + Pyruvate + HCO3- <=> ADP + Orthophosphate + Oxaloacetate (R00344, EC 6.4.1.1). Catalysed by pyruvate carboxylase: Meso_3329.
4) Oxaloacetate => (S)-Malate. (S)-Malate + NAD+ <=> Oxaloacetate + NADH + H+ (R00342, EC 1.1.1.37). Catalysed by malate dehydrogenase: Meso_3395.
5) (S)-Malate <=> Fumarate. (S)-Malate <=> Fumarate + H2O (R01082, EC 4.2.1.2). Catalysed by fumarate hydratase, class I: Meso_0056; fumarate hydratase, class II: Meso_0355, Meso_3621.
6) Fumarate <=> Succinate. Quinone + Succinate <=> Hydroquinone + Fumarate (R02164, EC 1.3.5.1). Catalysed by succinate dehydrogenase flavoprotein subunit: Meso_3244; succinate dehydrogenase iron-sulfur subunit: Meso_3243; succinate dehydrogenase cytochrome b subunit: Meso_3246; succinate dehydrogenase membrane anchor subunit: Meso_3245.
7) Succinate => Succinyl-CoA. ATP + Succinate + CoA <=> ADP + Orthophosphate + Succinyl-CoA (R00405, EC 6.2.1.5). Catalysed by succinyl-CoA synthetase alpha subunit: Meso_3397; succinyl-CoA synthetase beta subunit: Meso_3396.
8) Succinyl-CoA => 2-Oxoglutarate. Reaction R01197. No gene is listed for this step.
9) 2-Oxoglutarate => Isocitrate. Isocitrate + NADP+ <=> 2-Oxoglutarate + CO2 + NADPH + H+ (R00267, EC 1.1.1.42). Catalysed by isocitrate dehydrogenase: Meso_1267.
10) Isocitrate => cis-Aconitate. Isocitrate <=> cis-Aconitate + H2O (R01900, EC 4.2.1.3). Catalysed by aconitate hydratase A / 2-methylisocitrate dehydratase: Meso_3357.
11) cis-Aconitate => Citrate. Citrate <=> cis-Aconitate + H2O (R01325, EC 4.2.1.3). Catalysed by aconitate hydratase A / 2-methylisocitrate dehydratase: Meso_3357.
12) Citrate => (3S)-Citryl-CoA. Reaction R01322. No gene is listed for this step.
13) (3S)-Citryl-CoA => Oxaloacetate + Acetyl-CoA. Reaction R00354. No gene is listed for this step.

[Further reactions]
Acetyl-CoA => Malonyl-CoA. ATP + Acetyl-CoA + HCO3- <=> ADP + Orthophosphate + Malonyl-CoA (R00742, EC 6.4.1.2). Catalysed by acetyl-CoA carboxylase, biotin carboxylase subunit: Meso_1716; acetyl-CoA carboxylase carboxyl transferase subunit alpha: Meso_3061; acetyl-CoA carboxylase carboxyl transferase subunit beta: Meso_0663; acetyl-CoA carboxylase biotin carboxyl carrier protein: Meso_1715.
(S)-Methylmalonyl-CoA => (R)-Methylmalonyl-CoA. (R)-Methylmalonyl-CoA <=> (S)-Methylmalonyl-CoA (R02765, EC 5.1.99.1). Catalysed by methylmalonyl-CoA/ethylmalonyl-CoA epimerase: Meso_1038.
(R)-Methylmalonyl-CoA <=> Succinyl-CoA (R00833, EC 5.4.99.2). Catalysed by methylmalonyl-CoA mutase: Meso_0856, Meso_0857.
Acetoacetyl-CoA => Acetyl-CoA. 2 Acetyl-CoA <=> CoA + Acetoacetyl-CoA (R00238, EC 2.3.1.9). Catalysed by acetyl-CoA C-acetyltransferase: Meso_0022, Meso_1523, Meso_3374, Meso_3505.
Formate + Tetrahydrofolate => 10-Formyltetrahydrofolate. Tetrahydrofolate + Formate + ATP <=> ADP + Orthophosphate + 10-Formyltetrahydrofolate (R00943, EC 6.3.4.3). Catalysed by formate--tetrahydrofolate ligase: Meso_2204.
10-Formyltetrahydrofolate => 5,10-Methenyltetrahydrofolate. 5,10-Methenyltetrahydrofolate + H2O <=> 10-Formyltetrahydrofolate + H+ (R01655, EC 3.5.4.9). Catalysed by methylenetetrahydrofolate dehydrogenase (NADP+) / methenyltetrahydrofolate cyclohydrolase: Meso_0152.
5,10-Methenyltetrahydrofolate => 5,10-Methylenetetrahydrofolate. 5,10-Methylenetetrahydrofolate + NADP+ <=> 5,10-Methenyltetrahydrofolate + NADPH (R01220, EC 1.5.1.5). Catalysed by methylenetetrahydrofolate dehydrogenase (NADP+) / methenyltetrahydrofolate cyclohydrolase: Meso_0152.
5,10-Methylenetetrahydrofolate => 5-Methyltetrahydrofolate. 5-Methyltetrahydrofolate + NAD+ <=> 5,10-Methylenetetrahydrofolate + NADH + H+ (R07168, EC 1.5.1.54). Catalysed by methylenetetrahydrofolate reductase (NADH): Meso_2028.
Acetyl phosphate <=> Acetate. ATP + Acetate <=> ADP + Acetyl phosphate (R00315, EC 2.7.2.1). Catalysed by acetate kinase: Meso_2235.
Acetate => Acetyl-CoA. ATP + Acetate + CoA <=> AMP + Diphosphate + Acetyl-CoA (R00235, EC 6.2.1.1). Catalysed by acetyl-CoA synthetase: Meso_3431.
